Path2Models BMID000000140599: genome-scale metabolic model of Deinococcus geothermalis (strain DSM 11300)
Generated automatically from KEGG and MetaCyc with the SuBliMinaL Toolbox for the Path2Models project (PMID 24180668). The file also holds 1747 placeholder transport steps without genes, one for each metabolite, which are not listed.

The model has 1826 reactions, 3433 metabolites and 1316 genes. Metabolites by compartment: intracellular 1700, extracellular 1700, biomass 33.
The model assigns no subsystems; reactions are grouped by the KEGG pathway of their KEGG reaction, so a group may be only a fragment of its pathway. Arrows are two-way because the pipeline did not curate directions.

Subsystems (reactions, genes):
- Reactions with no subsystem: 654, 440
- Purine metabolism: 102, 128
- Pyrimidine metabolism: 76, 78
- Arginine and proline metabolism: 50, 73
- Fatty acid biosynthesis: 44, 13
- Porphyrin and chlorophyll metabolism: 40, 51
- Pyruvate metabolism: 39, 71
- Glycolysis / Gluconeogenesis: 37, 67
- Amino sugar and nucleotide sugar metabolism: 36, 51
- Glycine, serine and threonine metabolism: 35, 55
- Glyoxylate and dicarboxylate metabolism: 35, 59
- Cysteine and methionine metabolism: 35, 36
- Fatty acid degradation: 34, 31
- Methane metabolism: 31, 59
- Carbon fixation pathways in prokaryotes: 31, 74
- Alanine, aspartate and glutamate metabolism: 29, 47
- Phenylalanine, tyrosine and tryptophan biosynthesis: 29, 42
- Galactose metabolism: 27, 21
- Citrate cycle (TCA cycle): 26, 40
- Aminoacyl-tRNA biosynthesis: 26, 54
- Valine, leucine and isoleucine degradation: 25, 29
- Fatty acid elongation: 25, 17
- Pentose phosphate pathway: 24, 38
- Starch and sucrose metabolism: 24, 30
- Tryptophan metabolism: 24, 30
- Tyrosine metabolism: 24, 15
- Valine, leucine and isoleucine biosynthesis: 24, 24
- Fructose and mannose metabolism: 23, 26
- Pantothenate and CoA biosynthesis: 23, 28
- Butanoate metabolism: 22, 42
- One carbon pool by folate: 22, 20
- Nicotinate and nicotinamide metabolism: 22, 23
- Phenylalanine metabolism: 20, 27
- Folate biosynthesis: 20, 16
- Carbon fixation in photosynthetic organisms: 19, 29
- Lysine biosynthesis: 19, 26
- Vitamin B6 metabolism: 19, 9
- Terpenoid backbone biosynthesis: 18, 26
- Histidine metabolism: 18, 28
- Benzoate degradation: 16, 34
- Ubiquinone and other terpenoid-quinone biosynthesis: 16, 12
- Nitrogen metabolism: 16, 22
- Propanoate metabolism: 15, 26
- Peptidoglycan biosynthesis: 15, 20
- Lysine degradation: 13, 25
- Sulfur metabolism: 13, 14
- Thiamine metabolism: 13, 10
- Carotenoid biosynthesis: 13, 4
- Glycerophospholipid metabolism: 12, 16
- Riboflavin metabolism: 11, 11
- Biotin metabolism: 11, 7
- Cyanoamino acid metabolism: 10, 8
- Selenocompound metabolism: 10, 11
- Glutathione metabolism: 9, 8
- beta-Alanine metabolism: 9, 11
- Glycerolipid metabolism: 9, 13
- alpha-Linolenic acid metabolism: 9, 8
- Pentose and glucuronate interconversions: 8, 11
- Streptomycin biosynthesis: 8, 12
- Biosynthesis of unsaturated fatty acids: 7, 7
- Aminobenzoate degradation: 6, 10
- D-Glutamine and D-glutamate metabolism: 6, 18
- Dioxin degradation: 6, 6
- Xylene degradation: 6, 8
- Steroid degradation: 6, 0
- Inositol phosphate metabolism: 5, 4
- Ascorbate and aldarate metabolism: 5, 3
- Taurine and hypotaurine metabolism: 5, 12
- Geraniol degradation: 5, 5
- C5-Branched dibasic acid metabolism: 5, 8
- Polyketide sugar unit biosynthesis: 4, 8
- Lipoic acid metabolism: 4, 2
- Synthesis and degradation of ketone bodies: 3, 8
- Glucosinolate biosynthesis: 3, 3
- Isoquinoline alkaloid biosynthesis: 3, 4
- Tropane, piperidine and pyridine alkaloid biosynthesis: 3, 3
- Caprolactam degradation: 3, 4
- Toluene degradation: 3, 6
- Penicillin and cephalosporin biosynthesis: 2, 3
- Novobiocin biosynthesis: 2, 5
- Chlorocyclohexane and chlorobenzene degradation: 2, 2
- D-Alanine metabolism: 2, 4
- Butirosin and neomycin biosynthesis: 2, 2
- Chloroalkane and chloroalkene degradation: 2, 1
- Ethylbenzene degradation: 2, 2
- Limonene and pinene degradation: 2, 1
- Styrene degradation: 2, 4
- Phenylpropanoid biosynthesis: 2, 1
- Monoterpenoid biosynthesis: 2, 0
- Steroid biosynthesis: 2, 1
- Sesquiterpenoid and triterpenoid biosynthesis: 2, 1
- Retinol metabolism: 2, 2
- Polycyclic aromatic hydrocarbon degradation: 1, 4
- Benzoxazinoid biosynthesis: 1, 3
- Biosynthesis of vancomycin group antibiotics: 1, 2
- Tetracycline biosynthesis: 1, 4
- Aflatoxin biosynthesis: 1, 4
- Arachidonic acid metabolism: 1, 2
- Zeatin biosynthesis: 1, 1
- Biosynthesis of ansamycins: 1, 1
- Nitrotoluene degradation: 1, 2
- Caffeine metabolism: 1, 1
- Biosynthesis of type II polyketide products: 1, 1
- Linoleic acid metabolism: 1, 1
- Atrazine degradation: 1, 1

Biomass reaction BIOMASS_REACTION: glycine + L-tyrosine zwitterion + L-aspartate(1-) + L-lysinium(1+) + L-threonine zwitterion + L-isoleucine zwitterion + L-leucine zwitterion + L-valine zwitterion + L-argininium(1+) + L-asparagine zwitterion + glutamate(1-) + L-glutamine zwitterion + L-proline + L-histidine zwitterion + L-alanine zwitterion + L-serine + L-cysteine zwitterion + L-methionine zwitterion + L-phenylalanine + L-tryptophan zwitterion + AMP + GMP(3-) + CMP + UMP(2-) + dAMP + dGMP(2-) + dCMP(2-) + dTMP + glycogen + ATP => ADP + phosphate + biomass